RA11 (SystemsBioinformatics/pub-data): palmitate biosynthesis I (animals and fungi)
Organism: Pseudomonas putida KT2440
14 reactions and 5 genes.

1. (R)-3-hydroxyhexanoyl-[acyl-carrier-protein]:NADP+ oxidoreductase;(R)-3-hydroxyhexanoyl-[acp] reductase, EC 2.3.1.86, 2.3.1.85, 1.1.1.100
   3-Oxohexanoyl-[acp] + NADPH + H+ => NADP+ + D-3-Hydroxyhexanoyl-[acp]  (system)
   Genes: PP_2783

2. (3R)-3-hydroxyhexanoyl-[acyl-carrier protein] dehydratase;(R)-3-hydroxyhexanoyl-[acp] dehydratase;(R)3-hydroxyhexanoyl-[acp]-[acyl-carrier protein]hydro-lyase (trans-hex-2-enoyl-[acyl-carrier-protein]-forming), EC 2.3.1.86, 2.3.1.85, 4.2.1.59
   D-3-Hydroxyhexanoyl-[acp] => (2E)-Hexenoyl-[acp] + H2O  (system)
   Genes: PP_1602

3. acetoacetyl-[acyl-carrier-protein]:NADPH+ oxidoreductase;acetoacyl-[acp] reductase;3-oxoacyl-[acyl-carrier-protein] reductase;acetoacetyl-[acyl-carrier protein] reductase;acetoacetyl-[acp] reductase, EC 2.3.1.86, 2.3.1.85, 1.1.1.100
   Acetoacetyl-ACP + NADPH + H+ => Beta-3-hydroxybutyryl-ACPs + NADP+  (system)
   Genes: PP_0581 or PP_1914 or PP_2783

4. (R)-3-hydroxybutanoyl-[acp] dehydratase;3-hydroxyacyl-ACP dehydratase, mitochondrial;(R)-3-hydroxybutanoyl-[acyl-carrier protein] hydro-lyase;(3R)-3-hydroxybutanoyl-[acyl-carrier-protein] dehydrase;(3R)-3-hydroxybutanoyl-[acyl-carrier protein] dehydratase, EC 2.3.1.86, 2.3.1.85, 4.2.1.59
   Beta-3-hydroxybutyryl-ACPs => Crotonyl-ACPs + H2O  (system)
   Genes: PP_1602

5. (R)-3-hydroxydodecanoyl-[acp] reductase;(R)-3-hydroxydodecanoyl-[acyl-carrier-protein]:NADP+ oxidoreductase, EC 2.3.1.86, 2.3.1.85, 1.1.1.100
   3-oxododecanoyl-acp + NADPH + H+ => NADP+ + D-3-Hydroxydodecanoyl-[acp]  (system)
   Genes: PP_2783

6. (R)-3-hydroxydodecanoyl-[acp] dehydratase;(R)3-hydroxydodecanoyl-[acp]-[acyl-carrier protein]hydro-lyase (trans-dodeca-2-enoyl-[acyl-carrier-protein]-forming);(3R)-3-hydroxydodecanoyl dehydratase;3-hydroxydodecanoyl-[acyl-carrier protein] dehydratase;(3R)-3-hydroxydodecanoyl-[acyl-carrier protein] dehydratase, EC 2.3.1.86, 2.3.1.85, 4.2.1.59
   D-3-Hydroxydodecanoyl-[acp] => (2E)-Dodecenoyl-[acp] + H2O  (system)
   Genes: PP_1602

7. (R)-3-hydroxydecanoyl-[acp] reductase;(R)-3-hydroxydecanoyl-[acyl-carrier-protein]:NADP+ oxidoreductase, EC 2.3.1.86, 2.3.1.85, 1.1.1.100
   3-oxodecanoyl-acp + NADPH + H+ => (R)-3-Hydroxydecanoyl-[acyl-carrier protein] + NADP+  (system)
   Genes: PP_2783

8. (R)-3-hydroxydecanoyl-[acp] dehydratase;(3R)-3-hydroxydecanoyl-[acp] dehydratase;(3R)-3-hydroxydecanoyl-[acyl-carrier protein] dehydratase;3-hydroxydecanoyl-[acyl-carrier-protein] dehydratase;(R)3-hydroxydecenoyl-[acp]-[acyl-carrier protein]hydro-lyase (trans-Delta2-decenoyl-[acyl-carrier-protein]-forming);3-hydroxydecanoyl-[acp] dehydrase, EC 2.3.1.86, 2.3.1.85, 4.2.1.59
   (R)-3-Hydroxydecanoyl-[acyl-carrier protein] => O-(S-2E-decenoylpantetheine-4'-phosphoryl)-L-serine residue + H2O  (system)
   Genes: PP_1602 or PP_4174

9. (R)-3-hydroxyoctanoyl-[acp] reductase;(R)-3-hydroxyoctanoyl-[acyl-carrier-protein]:NADP+ oxidoreductase, EC 2.3.1.86, 2.3.1.85, 1.1.1.100
   3-oxooctanoyl-acp + NADPH + H+ => 3-Hydroxy-octanoyl-ACPs + NADP+  (system)
   Genes: PP_2783

10. 3-hydroxyoctanoyl-[acp] dehydratase;(R)3-hydroxyoctanoyl-[acp]-[acyl-carrier protein]hydro-lyase (trans-oct-2-enoyl-[acyl-carrier-protein]-forming);(3R)-3-hydroxyoctanoyl-[acyl-carrier protein] dehydratase;3-hydroxyoctanoyl-[acyl-carrier-protein] dehydratase;(R)-3-hydroxyoctanoyl-[acp]dehydratase, EC 2.3.1.86, 2.3.1.85, 4.2.1.59
   3-Hydroxy-octanoyl-ACPs => (2E)-Octenoyl-[acp] + H2O  (system)
   Genes: PP_1602

11. (R)-3-hydroxymyristoyl-[acyl-carrier-protein]:NADP+ oxidoreductase;(R)-3-hydroxymyristoyl-[acp] reductase, EC 2.3.1.86, 2.3.1.85, 1.1.1.100
   3-oxotetradecanoyl-acp + NADPH + H+ => NADP+ + HMA  (system)
   Genes: PP_2783

12. (R)-3-hydroxymyristoyl-[acp] dehydratase;3-hydroxymyristoyl-[acyl-carrier protein] dehydratase;(R)3-hydroxymyristoyl-[acp]-[acyl-carrier protein]hydro-lyase (trans-tetradeca-2-enoyl-[acyl-carrier-protein]-forming);(3R)-3-hydroxymyristoyl-[acyl-carrier protein] dehydratase, EC 2.3.1.86, 2.3.1.85, 4.2.1.59
   HMA => (2E)-Tetradecenoyl-[acp] + H2O  (system)
   Genes: PP_1602

13. (R)-3-hydroxypalmitoyl-[acyl-carrier-protein]:NADP+ oxidoreductase;(R)-3-hydroxypalmitoyl-[acp] reductase, EC 2.3.1.86, 2.3.1.85, 1.1.1.100
   3-oxohexadecanoyl-acp + NADPH + H+ => NADP+ + O-(S-3R-hydroxyhexadecanoylpantetheine-4'-phosphoryl)-L-serine residue  (system)
   Genes: PP_2783

14. (3R)-3-hydroxypalmitoyl-[acyl-carrier protein] dehydratase;3-hydroxypalmitoyl-[acp] dehydratase;3-hydroxypalmitoyl-ACP dehydratase;(R)-3-hydroxypalmitoyl-ACP dehydratase, EC 2.3.1.86, 2.3.1.85, 4.2.1.59
   O-(S-3R-hydroxyhexadecanoylpantetheine-4'-phosphoryl)-L-serine residue => (2E)-Hexadecenoyl-[acp] + H2O  (system)
   Genes: PP_1602
   Evidence: PMID 4881058

Genes: PP_1602, PP_4174, PP_2783, PP_0581, PP_1914